Pathway: Microbial metabolism in diverse environments - Yersinia pseudotuberculosis PA3606 (part 2 of 2)
KEGG pathway ypf01120
Organism: Yersinia pseudotuberculosis PA3606 (Prokaryotes > Bacteria > Enterobacteria > Yersinia)
Projected from a reference pathway through KEGG orthologs, so not all of it need apply to this organism.

[Further reactions]
Uroporphyrinogen III <=> Precorrin 2. 2 S-Adenosyl-L-methionine + Uroporphyrinogen III <=> 2 S-Adenosyl-L-homocysteine + Precorrin 2 (R03194, EC 2.1.1.107). Catalysed by uroporphyrin-III C-methyltransferase / precorrin-2 dehydrogenase / sirohydrochlorin ferrochelatase: cobA (BZ19_113), cobA (BZ19_3225); uroporphyrin-III C-methyltransferase: BZ19_3644.
Precorrin 2 <=> Sirohydrochlorin. Precorrin 2 + NAD+ <=> Sirohydrochlorin + NADH + H+ (R03947, EC 1.3.1.76). Catalysed by uroporphyrin-III C-methyltransferase / precorrin-2 dehydrogenase / sirohydrochlorin ferrochelatase: cobA.
Isocitrate <=> Glyoxylate. Isocitrate <=> Succinate + Glyoxylate (R00479, EC 4.1.3.1). Catalysed by isocitrate/methylisocitrate lyase: aceA (BZ19_3126).
3-Phospho-D-glycerate <=> 3-Phosphonooxypyruvate. 3-Phospho-D-glycerate + NAD+ <=> 3-Phosphonooxypyruvate + NADH + H+ (R01513, EC 1.1.1.95). Catalysed by D-3-phosphoglycerate dehydrogenase / 2-oxoglutarate reductase: BZ19_2535, BZ19_727.
Glycerone phosphate <=> Methylglyoxal. Glycerone phosphate <=> Methylglyoxal + Orthophosphate (R01016, EC 4.2.3.3). Catalysed by methylglyoxal synthase: mgsA (BZ19_869).
D-Ribose 5-phosphate <=> 5-Phospho-alpha-D-ribose 1-diphosphate. ATP + D-Ribose 5-phosphate <=> AMP + 5-Phospho-alpha-D-ribose 1-diphosphate (R01049, EC 2.7.6.1). Catalysed by ribose-phosphate pyrophosphokinase: prs (BZ19_1354).
L-Lysine <=> N6-Hydroxy-L-lysine. L-Lysine + Oxygen + NADPH + H+ <=> N6-Hydroxy-L-lysine + NADP+ + H2O (R00448, EC 1.14.13.59). Catalysed by lysine N6-hydroxylase: BZ19_2672.
N6-Hydroxy-L-lysine <=> N6-Acetyl-N6-hydroxy-L-lysine. Acetyl-CoA + N6-Hydroxy-L-lysine <=> CoA + N6-Acetyl-N6-hydroxy-L-lysine (R03168, EC 2.3.1.102). Catalysed by acetyl CoA:N6-hydroxylysine acetyl transferase: BZ19_2670.
N6-Acetyl-N6-hydroxy-L-lysine <=> N2-Citryl-N6-acetyl-N6-hydroxy-L-lysine. Citrate + N6-Acetyl-N6-hydroxy-L-lysine + ATP <=> N2-Citryl-N6-acetyl-N6-hydroxy-L-lysine + AMP + Diphosphate (R10090, EC 6.3.2.38). Catalysed by N2-citryl-N6-acetyl-N6-hydroxylysine synthase: BZ19_2669.
N2-Citryl-N6-acetyl-N6-hydroxy-L-lysine <=> Aerobactin. N2-Citryl-N6-acetyl-N6-hydroxy-L-lysine + N6-Acetyl-N6-hydroxy-L-lysine + ATP <=> Aerobactin + AMP + Diphosphate (R10091, EC 6.3.2.39). Catalysed by aerobactin synthase: BZ19_2671.
L-Serine <=> O-Acetyl-L-serine. L-Serine + Acetyl-CoA <=> O-Acetyl-L-serine + CoA (R00586, EC 2.3.1.30). Catalysed by serine O-acetyltransferase: cysE (BZ19_3527).
Hydrogen sulfide + O-Acetyl-L-serine <=> Acetate + L-Cysteine. O-Acetyl-L-serine + Hydrogen sulfide <=> L-Cysteine + Acetate (R00897, EC 2.5.1.47). Catalysed by cysteine synthase: cysK (BZ19_2086), BZ19_326, BZ19_3344.
L-Serine <=> 5,10-Methylenetetrahydromethanopterin. L-Serine + 5,6,7,8-Tetrahydromethanopterin <=> 5,10-Methylenetetrahydromethanopterin + Glycine + H2O (R09099, EC 2.1.2.1). Catalysed by glycine hydroxymethyltransferase: BZ19_2237.
2-Phospho-D-glycerate <=> 3-Phospho-D-glycerate (R01518, EC 5.4.2.11, 5.4.2.12). Catalysed by 2,3-bisphosphoglycerate-dependent phosphoglycerate mutase: BZ19_562; 2,3-bisphosphoglycerate-independent phosphoglycerate mutase: gpmI (BZ19_3522); 2,3-bisphosphoglycerate-dependent phosphoglycerate mutase: BZ19_4101.
alpha-D-Glucose 6-phosphate <=> beta-D-Fructose 6-phosphate (R02740, EC 5.3.1.9). Catalysed by glucose-6-phosphate isomerase: pgi.
4-Hydroxybenzoate <=> Phenol. 4-Hydroxybenzoate <=> Phenol + CO2 (R01238, EC 4.1.1.61). Catalysed by flavin prenyltransferase: BZ19_1971.
Formate <=> CO2. Formate + NAD+ <=> H+ + CO2 + NADH (R00519, EC 1.17.1.9). Catalysed by formate dehydrogenase major subunit: fdnG (BZ19_3378), BZ19_3379; formate dehydrogenase iron-sulfur subunit: fdxH (BZ19_3377); formate dehydrogenase subunit gamma: BZ19_3376.
S-(Hydroxymethyl)glutathione <=> S-Formylglutathione. S-(Hydroxymethyl)glutathione + NAD+ <=> S-Formylglutathione + NADH + H+ (R06983, EC 1.1.1.284). Catalysed by S-(hydroxymethyl)glutathione dehydrogenase / alcohol dehydrogenase: BZ19_955.
S-Formylglutathione <=> Formate. S-Formylglutathione + H2O <=> Formate + Glutathione (R00527, EC 3.1.2.12). Catalysed by S-formylglutathione hydrolase: fghA (BZ19_954).
Formaldehyde <=> 5,10-Methylenetetrahydromethanopterin. 5,6,7,8-Tetrahydromethanopterin + Formaldehyde <=> 5,10-Methylenetetrahydromethanopterin + H2O (R08058, EC 4.2.1.147). Catalysed by 5,6,7,8-tetrahydromethanopterin hydro-lyase: fae (BZ19_1865).
D-Gluconic acid <=> 6-Phospho-D-gluconate. ATP + D-Gluconic acid <=> ADP + 6-Phospho-D-gluconate (R01737, EC 2.7.1.12). Catalysed by gluconokinase: BZ19_1932, BZ19_3285.
D-Gluconic acid <=> 2-Keto-D-gluconic acid. D-Gluconic acid + NADP+ <=> 2-Keto-D-gluconic acid + NADPH + H+ (R01739, EC 1.1.1.215). Catalysed by glyoxylate/hydroxypyruvate/2-ketogluconate reductase: BZ19_3397.
2-Dehydro-3-deoxy-D-gluconate <=> (4S)-4,6-Dihydroxy-2,5-dioxohexanoate. 2-Dehydro-3-deoxy-D-gluconate + NAD+ <=> (4S)-4,6-Dihydroxy-2,5-dioxohexanoate + NADH + H+ (R01542, EC 1.1.1.127). Catalysed by 2-dehydro-3-deoxy-D-gluconate 5-dehydrogenase: kduD (BZ19_1720), kduD (BZ19_2463).
L-Aspartate 4-semialdehyde <=> (2S,4S)-4-Hydroxy-2,3,4,5-tetrahydrodipicolinate. L-Aspartate 4-semialdehyde + Pyruvate <=> (2S,4S)-4-Hydroxy-2,3,4,5-tetrahydrodipicolinate + H2O (R10147, EC 4.3.3.7). Catalysed by 4-hydroxy-tetrahydrodipicolinate synthase: dapA (BZ19_2152).
L-2,4-Diaminobutanoate <=> 1,3-Diaminopropane. L-2,4-Diaminobutanoate <=> 1,3-Diaminopropane + CO2 (R07650, EC 4.1.1.86). Catalysed by L-2,4-diaminobutyrate decarboxylase: BZ19_979.
2-Oxohept-3-enedioate <=> 2,4-Dihydroxyhept-2-enedioate. 2-Oxohept-3-enedioate + H2O <=> 2,4-Dihydroxyhept-2-enedioate (R04132, EC 4.2.1.-). Catalysed by 2-oxo-hept-3-ene-1,7-dioate hydratase: hpaH (BZ19_1069).
3-Hydroxypimeloyl-CoA <=> 3-Oxopimeloyl-CoA. 3-Hydroxypimeloyl-CoA + NAD+ <=> 3-Oxopimeloyl-CoA + NADH + H+ (R05305, EC 1.1.1.35). Catalysed by 3-hydroxyacyl-CoA dehydrogenase / enoyl-CoA hydratase / 3-hydroxybutyryl-CoA epimerase: fadJ; 3-hydroxyacyl-CoA dehydrogenase / enoyl-CoA hydratase / 3-hydroxybutyryl-CoA epimerase / enoyl-CoA isomerase: fadB.
3-Oxopimeloyl-CoA <=> Glutaryl-CoA. 3-Oxopimeloyl-CoA + CoA <=> Glutaryl-CoA + Acetyl-CoA (R05586, EC 2.3.1.16). Catalysed by acetyl-CoA acyltransferase: fadI, fadA.
(S)-Allantoin <=> Allantoate. (S)-Allantoin + H2O <=> Allantoate (R02425, EC 3.5.2.5). Catalysed by allantoinase: BZ19_2334.
Urea <=> HCO3- + Ammonia. Urea + 2 H2O <=> HCO3- + 2 Ammonia (R13420, EC 3.5.1.5). Catalysed by urease subunit alpha: ureC (BZ19_2313); urease subunit beta: ureB (BZ19_2314); urease subunit gamma: ureA (BZ19_2315).
Ammonia <=> L-Glutamine. ATP + L-Glutamate + Ammonia <=> ADP + Orthophosphate + L-Glutamine (R00253, EC 6.3.1.2). Catalysed by glutamine synthetase: glnA (BZ19_3474).
Allantoate <=> (S)-Ureidoglycine. Allantoate + H2O <=> (S)-Ureidoglycine + Ammonia + CO2 (R02423, EC 3.5.3.9). Catalysed by allantoate deiminase: BZ19_229.
Dimethyl sulfide <=> Dimethyl sulfoxide. Dimethyl sulfide + Menaquinone + H2O <=> Dimethyl sulfoxide + Menaquinol (R09501, EC 1.8.5.3). Catalysed by anaerobic dimethyl sulfoxide reductase subunit A: dmsA (BZ19_153), BZ19_2053; anaerobic dimethyl sulfoxide reductase subunit B: dmsB (BZ19_154), dmsB (BZ19_2054); anaerobic dimethyl sulfoxide reductase subunit C: BZ19_155, BZ19_2055.
3'-Phosphoadenylyl sulfate <=> Adenylyl sulfate. 3'-Phosphoadenylyl sulfate + H2O <=> Adenylyl sulfate + Orthophosphate (R00508, EC 3.1.3.7). Catalysed by 3'(2'), 5'-bisphosphate nucleotidase: cysQ (BZ19_3921).
O-Succinyl-L-homoserine + Hydrogen sulfide <=> L-Homocysteine + Succinate (R01288, EC 2.5.1.48). Catalysed by cystathionine gamma-synthase: metB (BZ19_3566).
Thiosulfate <=> Sulfite. Thiosulfate + Cyanide ion <=> Sulfite + Thiocyanate (R01931, EC 2.8.1.1). Catalysed by thiosulfate/3-mercaptopyruvate sulfurtransferase: BZ19_634; thiosulfate sulfurtransferase: glpE (BZ19_3260).
Parapyruvate <=> Pyruvate. Parapyruvate <=> 2 Pyruvate (R00008, EC 4.1.3.17). Catalysed by 4-hydroxy-4-methyl-2-oxoglutarate aldolase: ligK (BZ19_3540).
D-Glucose 1-phosphate <=> UDP-glucose. UTP + D-Glucose 1-phosphate <=> Diphosphate + UDP-glucose (R00289, EC 2.7.7.9). Catalysed by UTP--glucose-1-phosphate uridylyltransferase: galU (BZ19_989), galU (BZ19_990).
UDP-glucose <=> UDP-glucuronate. UDP-glucose + H2O + 2 NAD+ <=> UDP-glucuronate + 2 NADH + 2 H+ (R00286, EC 1.1.1.22). Catalysed by UDPglucose 6-dehydrogenase: BZ19_1458.
4-Carboxy-4-hydroxy-2-oxoadipate <=> Pyruvate + Oxaloacetate. 4-Carboxy-4-hydroxy-2-oxoadipate <=> Oxaloacetate + Pyruvate (R00350, EC 4.1.3.17). Catalysed by 4-hydroxy-4-methyl-2-oxoglutarate aldolase: ligK.
O-Phospho-L-serine <=> L-Serine. O-Phospho-L-serine + H2O <=> L-Serine + Orthophosphate (R00582, EC 3.1.3.3). Catalysed by phosphoserine phosphatase: serB (BZ19_4088).
(R)-Lactate <=> Pyruvate. (R)-Lactate + NAD+ <=> Pyruvate + NADH + H+ (R00704, EC 1.1.1.28). Catalysed by D-lactate dehydrogenase (quinone): BZ19_617; D-lactate dehydrogenase: BZ19_1605.
Ethanol <=> Acetaldehyde. Ethanol + NAD+ <=> Acetaldehyde + NADH + H+ (R00754, EC 1.1.1.1). Catalysed by S-(hydroxymethyl)glutathione dehydrogenase / alcohol dehydrogenase: BZ19_955; acetaldehyde dehydrogenase / alcohol dehydrogenase: BZ19_1461.
D-Fructose 1-phosphate <=> Glycerone phosphate. D-Fructose 1-phosphate <=> Glycerone phosphate + D-Glyceraldehyde (R02568, EC 4.1.2.13). Catalysed by fructose-bisphosphate aldolase, class II: fbaA, BZ19_3291.
D-Glucose 1-phosphate <=> alpha-D-Glucose. D-Glucose 1-phosphate + H2O <=> alpha-D-Glucose + Orthophosphate (R00947, EC 3.1.3.10). Catalysed by glucose-1-phosphatase: BZ19_3476.
alpha-D-Glucose <=> beta-D-Glucose (R01602, EC 5.1.3.3). Catalysed by aldose 1-epimerase: galM (BZ19_564).
beta-D-Glucose <=> beta-D-Glucose 6-phosphate. ATP + beta-D-Glucose <=> ADP + beta-D-Glucose 6-phosphate (R01600, EC 2.7.1.2). Catalysed by glucokinase: glk (BZ19_2065).
alpha-D-Glucose <=> alpha-D-Glucose 6-phosphate. ATP + alpha-D-Glucose <=> ADP + alpha-D-Glucose 6-phosphate (R01786, EC 2.7.1.2). Catalysed by glucokinase: glk.
D-Glucose 1-phosphate <=> alpha-D-Glucose 6-phosphate (R00959, EC 5.4.2.2). Catalysed by phosphoglucomutase: pgm (BZ19_2294).
Butanal <=> Butanoyl-CoA. Butanal + CoA + NAD+ <=> Butanoyl-CoA + NADH + H+ (R01172, EC 1.2.1.10). Catalysed by acetaldehyde dehydrogenase / alcohol dehydrogenase: BZ19_1461.
Butanoyl-CoA <=> Crotonoyl-CoA. Butanoyl-CoA + NAD+ <=> Crotonoyl-CoA + NADH + H+ (R01171, EC 1.3.1.44). Catalysed by enoyl-[acyl-carrier protein] reductase / trans-2-enoyl-CoA reductase (NAD+): BZ19_3421.
myo-Inositol <=> 2,4,6/3,5-Pentahydroxycyclohexanone. myo-Inositol + NAD+ <=> 2,4,6/3,5-Pentahydroxycyclohexanone + NADH + H+ (R01183, EC 1.1.1.18). Catalysed by myo-inositol 2-dehydrogenase / D-chiro-inositol 1-dehydrogenase: iolG (BZ19_431).
2,4,6/3,5-Pentahydroxycyclohexanone <=> 3D-3,5/4-Trihydroxycyclohexane-1,2-dione. 2,4,6/3,5-Pentahydroxycyclohexanone <=> 3D-3,5/4-Trihydroxycyclohexane-1,2-dione + H2O (R02782, EC 4.2.1.44). Catalysed by inosose dehydratase: iolE (BZ19_437).
3D-3,5/4-Trihydroxycyclohexane-1,2-dione <=> 5-Deoxy-D-glucuronate. 3D-3,5/4-Trihydroxycyclohexane-1,2-dione + H2O <=> 5-Deoxy-D-glucuronate (R08603, EC 3.7.1.22). Catalysed by 3D-(3,5/4)-trihydroxycyclohexane-1,2-dione acylhydrolase (decyclizing): iolD (BZ19_430).
5-Deoxy-D-glucuronate <=> 2-Deoxy-5-keto-D-gluconic acid (R08503, EC 5.3.1.30). Catalysed by 5-deoxy-glucuronate isomerase: iolB (BZ19_438).
2-Deoxy-5-keto-D-gluconic acid <=> 2-Deoxy-5-keto-D-gluconic acid 6-phosphate. 2-Deoxy-5-keto-D-gluconic acid + ATP <=> 2-Deoxy-5-keto-D-gluconic acid 6-phosphate + ADP (R05661, EC 2.7.1.92). Catalysed by 5-dehydro-2-deoxygluconokinase: iolC (BZ19_436).
Benzoyl phosphate <=> Benzoate. Benzoyl phosphate + H2O <=> Benzoate + Orthophosphate (R01421, EC 3.6.1.7). Catalysed by acylphosphatase: BZ19_896.
D-Glucuronate <=> D-Fructuronate (R01482, EC 5.3.1.12). Catalysed by glucuronate isomerase: BZ19_2937.
Pyridoxamine <=> Pyridoxal. Pyridoxamine + H2O + Oxygen <=> Pyridoxal + Ammonia + Hydrogen peroxide (R01710, EC 1.4.3.5). Catalysed by pyridoxamine 5'-phosphate oxidase: pdxH (BZ19_1643).
Pyridoxine <=> Pyridoxal. Pyridoxine + Oxygen <=> Pyridoxal + Hydrogen peroxide (R01711, EC 1.4.3.5). Catalysed by pyridoxamine 5'-phosphate oxidase: pdxH.
L-Homoserine <=> O-Phospho-L-homoserine. ATP + L-Homoserine <=> ADP + O-Phospho-L-homoserine (R01771, EC 2.7.1.39). Catalysed by homoserine kinase: thrB (BZ19_4107).
O-Phospho-L-homoserine <=> L-Threonine. O-Phospho-L-homoserine + H2O <=> L-Threonine + Orthophosphate (R01466, EC 4.2.3.1). Catalysed by threonine synthase: thrC (BZ19_4108).
L-Threonine <=> Glycine. L-Threonine <=> Glycine + Acetaldehyde (R00751, EC 4.1.2.48). Catalysed by threonine aldolase: BZ19_791.
L-Homoserine <=> L-Aspartate 4-semialdehyde. L-Homoserine + NAD+ <=> L-Aspartate 4-semialdehyde + NADH + H+ (R01773, EC 1.1.1.3). Catalysed by bifunctional aspartokinase / homoserine dehydrogenase 1: BZ19_4106; bifunctional aspartokinase / homoserine dehydrogenase 2: BZ19_3567.
L-Homoserine <=> L-Aspartate 4-semialdehyde. L-Homoserine + NADP+ <=> L-Aspartate 4-semialdehyde + NADPH + H+ (R01775, EC 1.1.1.3). Catalysed by bifunctional aspartokinase / homoserine dehydrogenase 1: BZ19_4106; bifunctional aspartokinase / homoserine dehydrogenase 2: BZ19_3567.
L-Homoserine <=> O-Succinyl-L-homoserine. Succinyl-CoA + L-Homoserine <=> CoA + O-Succinyl-L-homoserine (R01777, EC 2.3.1.46). Catalysed by homoserine O-succinyltransferase/O-acetyltransferase: metA (BZ19_3128).
Pectin <=> Pectate. Pectin + n H2O <=> n Methanol + Pectate (R02362, EC 3.1.1.11). Catalysed by pectinesterase: pemA (BZ19_4068).
Pectate <=> 4-(4-Deoxy-alpha-D-gluc-4-enuronosyl)-D-galacturonate. Pectate <=> 4-(4-Deoxy-alpha-D-gluc-4-enuronosyl)-D-galacturonate + Pectate (R02361, EC 4.2.2.2, 4.2.2.9). Catalysed by pectate lyase: pelY (BZ19_3322); pectate disaccharide-lyase: BZ19_1721.
4-(4-Deoxy-alpha-D-gluc-4-enuronosyl)-D-galacturonate <=> 5-Dehydro-4-deoxy-D-glucuronate. 4-(4-Deoxy-alpha-D-gluc-4-enuronosyl)-D-galacturonate <=> 2 5-Dehydro-4-deoxy-D-glucuronate (R04382, EC 4.2.2.6). Catalysed by oligogalacturonide lyase: ogl (BZ19_1731).
L-Rhamnose <=> L-Rhamnulose (R02437, EC 5.3.1.14). Catalysed by L-rhamnose isomerase: rhaA (BZ19_3855).
L-Rhamnulose <=> L-Rhamnulose 1-phosphate. ATP + L-Rhamnulose <=> ADP + L-Rhamnulose 1-phosphate (R03014, EC 2.7.1.5). Catalysed by rhamnulokinase: rhaB (BZ19_3856).
L-Rhamnulose 1-phosphate <=> (S)-Lactaldehyde + Glycerone phosphate. L-Rhamnulose 1-phosphate <=> Glycerone phosphate + (S)-Lactaldehyde (R02263, EC 4.1.2.19). Catalysed by rhamnulose-1-phosphate aldolase: rhaD (BZ19_3854).
2,4-Diketo-3-deoxy-L-fuconate <=> (S)-Lactate. 2,4-Diketo-3-deoxy-L-fuconate + H2O <=> (S)-Lactate + Pyruvate (R10691, EC 3.7.1.26). Catalysed by 2,4-didehydro-3-deoxy-L-rhamnonate hydrolase: BZ19_1015.
D-Mannonate <=> D-Fructuronate. D-Mannonate + NAD+ <=> D-Fructuronate + NADH + H+ (R02454, EC 1.1.1.57). Catalysed by fructuronate reductase: BZ19_721.
4-Hydroxyphenylacetate <=> 3,4-Dihydroxyphenylacetate. 4-Hydroxyphenylacetate + Oxygen + NADH + H+ <=> 3,4-Dihydroxyphenylacetate + NAD+ + H2O (R02698, EC 1.14.14.9). Catalysed by 4-hydroxyphenylacetate 3-monooxygenase: hpaB (BZ19_1072); flavin reductase (NADH): hpaC (BZ19_1073).
N-Succinyl-LL-2,6-diaminoheptanedioate <=> LL-2,6-Diaminoheptanedioate. N-Succinyl-LL-2,6-diaminoheptanedioate + H2O <=> Succinate + LL-2,6-Diaminoheptanedioate (R02734, EC 3.5.1.18). Catalysed by succinyl-diaminopimelate desuccinylase: dapE (BZ19_2144).
LL-2,6-Diaminoheptanedioate <=> meso-2,6-Diaminoheptanedioate (R02735, EC 5.1.1.7). Catalysed by diaminopimelate epimerase: dapF (BZ19_3651).
meso-2,6-Diaminoheptanedioate <=> L-Lysine. meso-2,6-Diaminoheptanedioate <=> L-Lysine + CO2 (R00451, EC 4.1.1.20). Catalysed by diaminopimelate decarboxylase: lysA (BZ19_2425).
Oxamate + Carbamoyl phosphate <=> Oxalureate. Carbamoyl phosphate + Oxamate <=> Orthophosphate + Oxalureate (R02937, EC 2.1.3.5). Catalysed by oxamate carbamoyltransferase: BZ19_221.
D-Fructose <=> D-Fructose 1-phosphate. Protein N(pi)-phospho-L-histidine + D-Fructose <=> Protein histidine + D-Fructose 1-phosphate (R03232, EC 2.7.1.202). Catalysed by fructose PTS system EIIBC or EIIC component: BZ19_738.
2-Carboxy-2,5-dihydro-5-oxofuran-2-acetate <=> 2-Oxo-2,3-dihydrofuran-5-acetate. 2-Carboxy-2,5-dihydro-5-oxofuran-2-acetate <=> 2-Oxo-2,3-dihydrofuran-5-acetate + CO2 (R03470, EC 4.1.1.44). Catalysed by 4-carboxymuconolactone decarboxylase: BZ19_1341, BZ19_3045.
D-Allose 6-phosphate <=> D-Allulose 6-phosphate (R09030, EC 5.3.1.6). Catalysed by ribose 5-phosphate isomerase B: rpiB.
7-Methyl-3-oxo-6-octenoyl-CoA <=> 5-Methylhex-4-enoyl-CoA + Acetyl-CoA. 7-Methyl-3-oxo-6-octenoyl-CoA + CoA <=> 5-Methylhex-4-enoyl-CoA + Acetyl-CoA (R08091, EC 2.3.1.16). Catalysed by acetyl-CoA acyltransferase: fadI, fadA.
(2E)-5-Methylhexa-2,4-dienoyl-CoA <=> 3-Hydroxy-5-methylhex-4-enoyl-CoA. (2E)-5-Methylhexa-2,4-dienoyl-CoA + H2O <=> 3-Hydroxy-5-methylhex-4-enoyl-CoA (R08093, EC 4.2.1.17). Catalysed by 3-hydroxyacyl-CoA dehydrogenase / enoyl-CoA hydratase / 3-hydroxybutyryl-CoA epimerase: fadJ; 3-hydroxyacyl-CoA dehydrogenase / enoyl-CoA hydratase / 3-hydroxybutyryl-CoA epimerase / enoyl-CoA isomerase: fadB.
3-Hydroxy-5-methylhex-4-enoyl-CoA <=> 5-Methyl-3-oxo-4-hexenoyl-CoA. 3-Hydroxy-5-methylhex-4-enoyl-CoA + NAD+ <=> 5-Methyl-3-oxo-4-hexenoyl-CoA + NADH + H+ (R08094, EC 1.1.1.35). Catalysed by 3-hydroxyacyl-CoA dehydrogenase / enoyl-CoA hydratase / 3-hydroxybutyryl-CoA epimerase: fadJ; 3-hydroxyacyl-CoA dehydrogenase / enoyl-CoA hydratase / 3-hydroxybutyryl-CoA epimerase / enoyl-CoA isomerase: fadB.
5-Methyl-3-oxo-4-hexenoyl-CoA <=> 3-Methylcrotonyl-CoA. 5-Methyl-3-oxo-4-hexenoyl-CoA + CoA <=> 3-Methylcrotonyl-CoA + Acetyl-CoA (R08095, EC 2.3.1.16). Catalysed by acetyl-CoA acyltransferase: fadI, fadA.
O-Phospho-L-serine <=> 3-Phosphonooxypyruvate. O-Phospho-L-serine + 2-Oxoglutarate <=> 3-Phosphonooxypyruvate + L-Glutamate (R04173, EC 2.6.1.52). Catalysed by phosphoserine aminotransferase: serC (BZ19_823).
2,3,4,5-Tetrahydrodipicolinate <=> (2S,4S)-4-Hydroxy-2,3,4,5-tetrahydrodipicolinate. 2,3,4,5-Tetrahydrodipicolinate + NAD+ + H2O <=> (2S,4S)-4-Hydroxy-2,3,4,5-tetrahydrodipicolinate + NADH + H+ (R04198, EC 1.17.1.8). Catalysed by 4-hydroxy-tetrahydrodipicolinate reductase: dapB (BZ19_4125).
2,3,4,5-Tetrahydrodipicolinate <=> (2S,4S)-4-Hydroxy-2,3,4,5-tetrahydrodipicolinate. 2,3,4,5-Tetrahydrodipicolinate + NADP+ + H2O <=> (2S,4S)-4-Hydroxy-2,3,4,5-tetrahydrodipicolinate + NADPH + H+ (R04199, EC 1.17.1.8). Catalysed by 4-hydroxy-tetrahydrodipicolinate reductase: dapB.
Protoanemonin <=> cis-Acetylacrylate. Protoanemonin + H2O <=> cis-Acetylacrylate (R05510, EC 3.1.1.45). Catalysed by carboxymethylenebutenolidase: BZ19_3709.
2,3,4,5-Tetrahydrodipicolinate <=> N-Succinyl-2-L-amino-6-oxoheptanedioate. Succinyl-CoA + 2,3,4,5-Tetrahydrodipicolinate + H2O <=> CoA + N-Succinyl-2-L-amino-6-oxoheptanedioate (R04365, EC 2.3.1.117). Catalysed by 2,3,4,5-tetrahydropyridine-2,6-dicarboxylate N-succinyltransferase: dapD (BZ19_2384).
N-Succinyl-LL-2,6-diaminoheptanedioate <=> N-Succinyl-2-L-amino-6-oxoheptanedioate. N-Succinyl-LL-2,6-diaminoheptanedioate + 2-Oxoglutarate <=> N-Succinyl-2-L-amino-6-oxoheptanedioate + L-Glutamate (R04475, EC 2.6.1.17). Catalysed by acetylornithine/N-succinyldiaminopimelate aminotransferase: astC (BZ19_3212).
cis-4-Carboxymethylenebut-2-en-4-olide <=> 2-Maleylacetate. cis-4-Carboxymethylenebut-2-en-4-olide + H2O <=> 2-Maleylacetate (R03893, EC 3.1.1.45). Catalysed by carboxymethylenebutenolidase: BZ19_3709.
trans-3-Chloro-2-propene-1-ol <=> trans-3-Chloroallyl aldehyde. trans-3-Chloro-2-propene-1-ol + NAD+ <=> trans-3-Chloroallyl aldehyde + NADH + H+ (R05233, EC 1.1.1.1). Catalysed by S-(hydroxymethyl)glutathione dehydrogenase / alcohol dehydrogenase: BZ19_955; acetaldehyde dehydrogenase / alcohol dehydrogenase: BZ19_1461.
cis-3-Chloro-2-propene-1-ol <=> cis-3-Chloroallyl aldehyde. cis-3-Chloro-2-propene-1-ol + NAD+ <=> cis-3-Chloroallyl aldehyde + NADH + H+ (R05234, EC 1.1.1.1). Catalysed by S-(hydroxymethyl)glutathione dehydrogenase / alcohol dehydrogenase: BZ19_955; acetaldehyde dehydrogenase / alcohol dehydrogenase: BZ19_1461.
Benzoylacetyl-CoA <=> Benzoyl-CoA. Benzoylacetyl-CoA + CoA <=> Benzoyl-CoA + Acetyl-CoA (R05506, EC 2.3.1.16). Catalysed by acetyl-CoA acyltransferase: fadI, fadA.
cis-2-Chloro-4-carboxymethylenebut-2-en-1,4-olide <=> 2-Chloromaleylacetate. cis-2-Chloro-4-carboxymethylenebut-2-en-1,4-olide + H2O <=> 2-Chloromaleylacetate (R05511, EC 3.1.1.45). Catalysed by carboxymethylenebutenolidase: BZ19_3709.
trans-4-Carboxymethylenebut-2-en-4-olide <=> 2-Maleylacetate. trans-4-Carboxymethylenebut-2-en-4-olide + H2O <=> 2-Maleylacetate (R06838, EC 3.1.1.45). Catalysed by carboxymethylenebutenolidase: BZ19_3709.
D-Mannonate <=> 2-Dehydro-3-deoxy-D-gluconate. D-Mannonate <=> 2-Dehydro-3-deoxy-D-gluconate + H2O (R05606, EC 4.2.1.8). Catalysed by mannonate dehydratase: uxuA (BZ19_722).
2,5-Dichloro-carboxymethylenebut-2-en-4-olide <=> 2,5-Dichloro-4-oxohex-2-enedioate. 2,5-Dichloro-carboxymethylenebut-2-en-4-olide + H2O <=> 2,5-Dichloro-4-oxohex-2-enedioate (R06835, EC 3.1.1.45). Catalysed by carboxymethylenebutenolidase: BZ19_3709.
1-Hydroxymethylnaphthalene <=> 1-Naphthaldehyde. 1-Hydroxymethylnaphthalene + NAD+ <=> 1-Naphthaldehyde + NADH + H+ (R06917, EC 1.1.1.1). Catalysed by S-(hydroxymethyl)glutathione dehydrogenase / alcohol dehydrogenase: BZ19_955; acetaldehyde dehydrogenase / alcohol dehydrogenase: BZ19_1461.
(2-Naphthyl)methanol <=> 2-Naphthaldehyde. (2-Naphthyl)methanol + NAD+ <=> 2-Naphthaldehyde + NADH + H+ (R06927, EC 1.1.1.1). Catalysed by S-(hydroxymethyl)glutathione dehydrogenase / alcohol dehydrogenase: BZ19_955; acetaldehyde dehydrogenase / alcohol dehydrogenase: BZ19_1461.
Trinitrotoluene <=> 4-Hydroxylamino-2,6-dinitrotoluene. Trinitrotoluene + 2 NADPH + 2 H+ <=> 4-Hydroxylamino-2,6-dinitrotoluene + 2 NADP+ + H2O (R08014, EC 1.-.-.-). Catalysed by N-ethylmaleimide reductase: BZ19_1653.
Trinitrotoluene <=> 4-Hydroxylamino-2,6-dinitrotoluene. Trinitrotoluene + 2 NADH + 2 H+ <=> 4-Hydroxylamino-2,6-dinitrotoluene + 2 NAD+ + H2O (R08017, EC 1.-.-.-). Catalysed by N-ethylmaleimide reductase: BZ19_1653.
Trinitrotoluene <=> 2-Hydroxylamino-4,6-dinitrotoluene. Trinitrotoluene + 2 NADH + 2 H+ <=> 2-Hydroxylamino-4,6-dinitrotoluene + 2 NAD+ + H2O (R08042, EC 1.-.-.-). Catalysed by N-ethylmaleimide reductase: BZ19_1653.
5-Fluoromuconolactone <=> 2-Maleylacetate. 5-Fluoromuconolactone + H2O <=> 2-Maleylacetate + Hydrofluoric acid (R08120, EC 3.1.1.45). Catalysed by carboxymethylenebutenolidase: BZ19_3709.
4-Fluoromuconolactone <=> 2-Maleylacetate. 4-Fluoromuconolactone + H2O <=> 2-Maleylacetate + Hydrofluoric acid (R08121, EC 3.1.1.45). Catalysed by carboxymethylenebutenolidase: BZ19_3709.
L-Fuconate <=> 2-Dehydro-3-deoxy-L-fuconate. L-Fuconate <=> 2-Dehydro-3-deoxy-L-fuconate + H2O (R03688, EC 4.2.1.68). Catalysed by L-fuconate dehydratase: BZ19_1016.
2-Dehydro-3-deoxy-L-fuconate <=> 2,4-Diketo-3-deoxy-L-fuconate. 2-Dehydro-3-deoxy-L-fuconate + NAD+ <=> 2,4-Diketo-3-deoxy-L-fuconate + NADH + H+ (R10690, EC 1.1.1.434). Catalysed by 2-dehydro-3-deoxy-L-fuconate 4-dehydrogenase: BZ19_1014.
2,3,5-Trichlorodienelactone <=> 2,3,5-Trichloromaleylacetate. 2,3,5-Trichlorodienelactone + H2O <=> 2,3,5-Trichloromaleylacetate (R09136, EC 3.1.1.45). Catalysed by carboxymethylenebutenolidase: BZ19_3709.
3-Chloro-2-methyldienelactone <=> 3-Chloro-2-methylmaleylacetate. 3-Chloro-2-methyldienelactone + H2O <=> 3-Chloro-2-methylmaleylacetate (R09220, EC 3.1.1.45). Catalysed by carboxymethylenebutenolidase: BZ19_3709.
2-Chloro-5-methyl-cis-dienelactone <=> 2-Chloro-5-methylmaleylacetate. 2-Chloro-5-methyl-cis-dienelactone + H2O <=> 2-Chloro-5-methylmaleylacetate (R09222, EC 3.1.1.45). Catalysed by carboxymethylenebutenolidase: BZ19_3709.
1D-chiro-Inositol <=> 1-Keto-D-chiro-inositol. 1D-chiro-Inositol + NAD+ <=> 1-Keto-D-chiro-inositol + NADH + H+ (R09951, EC 1.1.1.369). Catalysed by myo-inositol 2-dehydrogenase / D-chiro-inositol 1-dehydrogenase: iolG.
Methanesulfonic acid <=> Sulfite. Methanesulfonic acid + Reduced FMN + Oxygen <=> FMN + Sulfite + H2O + Formaldehyde (R10206, EC 1.14.14.34, 1.14.14.5). Catalysed by FMN reductase: ssuE (BZ19_3071); alkanesulfonate monooxygenase: ssuD (BZ19_3069).
3,24-Dioxocholest-4-en-26-oyl-CoA <=> 3-Oxochol-4-en-24-oyl-CoA. 3,24-Dioxocholest-4-en-26-oyl-CoA + CoA <=> 3-Oxochol-4-en-24-oyl-CoA + Propanoyl-CoA (R13467, EC 2.3.1.16). Catalysed by acetyl-CoA acyltransferase: fadI, fadA.
3,22-Dioxochol-4-en-24-oyl-CoA <=> 3-Oxopregnene-20-carboxyl-CoA. 3,22-Dioxochol-4-en-24-oyl-CoA + CoA <=> 3-Oxopregnene-20-carboxyl-CoA + Acetyl-CoA (R13471, EC 2.3.1.16). Catalysed by acetyl-CoA acyltransferase: fadI, fadA.
3-[(3aS,4S,5R,7aS)-5-Hydroxy-7a-methyl-1-oxooctahydro-1H-inden-4-yl]-3-oxopropanoyl-CoA <=> (3aS,4S,5R,7aS)-5-Hydroxy-7a-methyl-1-oxooctahydro-1H-indene-4-carboxyl-CoA + Acetyl-CoA. 3-[(3aS,4S,5R,7aS)-5-Hydroxy-7a-methyl-1-oxooctahydro-1H-inden-4-yl]-3-oxopropanoyl-CoA + CoA <=> (3aS,4S,5R,7aS)-5-Hydroxy-7a-methyl-1-oxooctahydro-1H-indene-4-carboxyl-CoA + Acetyl-CoA (R13479, EC 2.3.1.16). Catalysed by acetyl-CoA acyltransferase: fadI, fadA.
9-Carboxy-6-methyl-3,7-dioxononanoyl-CoA <=> 7-Carboxy-4-methyl-5-oxoheptanoyl-CoA. 9-Carboxy-6-methyl-3,7-dioxononanoyl-CoA + CoA <=> 7-Carboxy-4-methyl-5-oxoheptanoyl-CoA + Acetyl-CoA (R13483, EC 2.3.1.16). Catalysed by acetyl-CoA acyltransferase: fadI, fadA.

[Other genes on the map]
BZ19_1719: kduI/IolB family protein [K01815; EC 5.3.1.17]
fdx (BZ19_2223): ferredoxin, 2Fe-2S type, ISC system [K04755]
BZ19_1718: cupin domain protein [K26933; EC 4.2.99.25]

[Modules complete in this genome]
Pentose phosphate pathway (Pentose phosphate cycle) (M00004)
Pentose phosphate pathway, oxidative phase, glucose-6P => ribulose-5P (M00006)
Pentose phosphate pathway, non-oxidative phase, fructose-6P => ribose-5P (M00007)
Entner-Doudoroff pathway, glucose-6P => glyceraldehyde-3P + pyruvate (M00008)
Assimilatory sulfate reduction, sulfate => H2S (M00176)
Homoprotocatechuate degradation, homoprotocatechuate => 2-oxohept-3-enedioate (M00533)
Dissimilatory nitrate reduction, nitrate => ammonia (M00530)
Galacturonate degradation, bacteria, galacturonate => pyruvate + glyceraldehyde-3P (M00631)
Phosphate acetyltransferase-acetate kinase pathway, acetyl-CoA => acetate (M00579)
CAM (Crassulacean acid metabolism), dark (M00168)
